One subsystem of KB18 (AGStecher/OMM12-Resource), a genome-scale metabolic model of Acutalibacter muris: 87 reactions and 6 genes.

1. Butanoate:CoA ligase (AMP-forming), EC 6.2.1.2, 6.2.1.3
   ATP + CoA + Butyrate → H+ + AMP + PPi + Butyryl-CoA  (cytosol)
   Genes: QQR29184_1

2. Palmitate:CoA ligase (AMP-forming), EC 6.2.1.2, 6.2.1.3
   ATP + CoA + Palmitate → H+ + AMP + PPi + Palmitoyl-CoA  (cytosol)
   Genes: QQR29184_1

3. FACOAL140(ISO), EC 6.2.1.2, 6.2.1.3
   ATP + CoA + fa1 → AMP + PPi + fa1coa  (cytosol)
   Genes: QQR29184_1

4. FACOAL150(anteiso), EC 6.2.1.2, 6.2.1.3
   ATP + CoA + fa4 → AMP + PPi + fa4coa  (cytosol)
   Genes: QQR29184_1

5. FACOAL150(ISO), EC 6.2.1.2, 6.2.1.3
   ATP + CoA + fa3 → AMP + PPi + fa3coa  (cytosol)
   Genes: QQR29184_1

6. FACOAL160(ISO), EC 6.2.1.2, 6.2.1.3
   ATP + CoA + fa6 → AMP + PPi + fa6coa  (cytosol)
   Genes: QQR29184_1

7. FACOAL170(anteiso), EC 6.2.1.2, 6.2.1.3
   ATP + CoA + fa12 → AMP + PPi + fa12coa  (cytosol)
   Genes: QQR29184_1

8. FACOAL170(ISO), EC 6.2.1.2, 6.2.1.3
   ATP + CoA + fa11 → AMP + PPi + fa11coa  (cytosol)
   Genes: QQR29184_1

9. (3R)-3-Hydroxybutanoyl-[acyl-carrier-protein] hydro-lyase, EC 4.2.1.59, 4.2.1.58, 4.2.1.60, 4.2.1.61
   (R)-3-Hydroxybutanoyl-[acyl-carrier protein] → H2O + But-2-enoyl-[acyl-carrier protein]  (cytosol)

10. 3-hydroxyacyl-[acyl-carrier-protein] dehydratase (n-C4:0), EC 4.2.1.59, 4.2.1.58, 4.2.1.60, 4.2.1.61
   (R)-3-Hydroxyacyl-[acyl-carrier protein] ⇌ H2O + But-2-enoyl-[acyl-carrier protein]  (cytosol)

11. (3R)-3-Hydroxybutanoyl-[acyl-carrier-protein] hydro-lyase, EC 2.3.1.86
   D-3-Hydroxyhexanoyl-[acp] ⇌ H2O + (2E)-Hexenoyl-[acp]  (cytosol)
   Genes: QQR29184_1

12. Hexanoyl-[acyl-carrier protein]:oxoacyl- and enoyl-reducing and thioester-hydrolysing), EC 2.3.1.86, 2.3.1.85
   H+ + NADPH + (2E)-Hexenoyl-[acp] → NADP + Hexanoyl-ACP  (cytosol)
   Genes: QQR28500_1 or QQR29184_1

13. hexanoyl-[acyl-carrier protein]:malonyl-[acyl-carrier-protein] C-acyltransferase (decarboxylating), EC 2.3.1.179, 2.3.1.41
   H+ + Hexanoyl-ACP + Malonyl-acyl-carrierprotein- → CO2 + 3-oxooctanoyl-acp + ACP  (cytosol)
   Genes: QQR28498_1 or QQR28501_1 or QQR29184_1

14. (3R)-3-Hydroxyoctanoyl-[acyl-carrier-protein]:NADP+ oxidoreductase, EC 2.3.1.86
   NADP + (R)-3-Hydroxyoctanoyl-[acyl-carrier protein] ⇌ H+ + NADPH + 3-oxooctanoyl-acp  (cytosol)
   Genes: QQR29184_1 or QQR32060_1

15. (3R)-3-Hydroxypalmitoyl-[acyl-carrier-protein] hydro-lyase, EC 2.3.1.86
   R-3-hydroxypalmitoyl-acyl-carrierprotein- ⇌ H2O + (2E)-Hexadecenoyl-[acp]  (cytosol)
   Genes: QQR29184_1

16. trans hexadecenoyl-[acp] reductase (NADPH, B-specific), EC 1.3.1.10, 1.3.1.104, 1.3.1.39
   H+ + NADPH + (2E)-Hexadecenoyl-[acp] ⇌ NADP + Palmitoyl-ACP  (cytosol)
   Genes: QQR28500_1

17. 3-oxoacyl-[acyl-carrier-protein] synthase (n-C18:0), EC 2.3.1.179, 2.3.1.41
   H+ + Malonyl-acyl-carrierprotein- + Palmitoyl-ACP → CO2 + ACP + 3-Oxooctadecanoyl-[acyl-carrier protein]  (cytosol)
   Genes: QQR28498_1

18. 3-oxoacyl-[acyl-carrier-protein] reductase (n-C18:0), EC 1.1.1.100
   H+ + NADPH + 3-Oxooctadecanoyl-[acyl-carrier protein] ⇌ NADP + R-3-Hydroxyoctadecanoyl-acyl-carrierprotein-  (cytosol)
   Genes: QQR32060_1

19. 3-hydroxyacyl-[acyl-carrier-protein] dehydratase (n-C18:0), EC 4.2.1.59, 4.2.1.58, 4.2.1.60, 4.2.1.61
   R-3-Hydroxyoctadecanoyl-acyl-carrierprotein- → H2O + trans-octadec-2-enoyl-[acyl-carrier protein]  (cytosol)

20. (3R)-3-Hydroxybutanoyl-[acyl-carrier-protein] hydro-lyase, EC 2.3.1.86
   (R)-3-Hydroxyoctanoyl-[acyl-carrier protein] → H2O + (2E)-Octenoyl-[acp]  (cytosol)
   Genes: QQR29184_1

21. Octanoyl-[acyl-carrier protein]:malonyl-CoA C-acyltransferase(decarboxylating, oxoacyl- and enoyl-reducing and thioester-hydrolysing), EC 2.3.1.86, 2.3.1.85
   H+ + NADPH + (2E)-Octenoyl-[acp] → NADP + Octanoyl-ACP  (cytosol)
   Genes: QQR28500_1 or QQR29184_1

22. Octanoyl-[acyl-carrier protein]:malonyl-[acyl-carrier-protein] C-acyltransferase (decarboxylating), EC 2.3.1.179, 2.3.1.41
   H+ + Octanoyl-ACP + Malonyl-acyl-carrierprotein- → CO2 + 3-oxodecanoyl-acp + ACP  (cytosol)
   Genes: QQR28498_1 or QQR28501_1 or QQR29184_1

23. (3R)-3-Hydroxydecanoyl-[acyl-carrier-protein]:NADP+ oxidoreductase, EC 2.3.1.86
   H+ + NADPH + 3-oxodecanoyl-acp → NADP + (R)-3-Hydroxydecanoyl-[acyl-carrier protein]  (cytosol)
   Genes: QQR29184_1 or QQR32060_1

24. (3R)-3-Hydroxybutanoyl-[acyl-carrier-protein] hydro-lyase, EC 2.3.1.86
   (R)-3-Hydroxydecanoyl-[acyl-carrier protein] ⇌ H2O + (2E)-Decenoyl-[acp]  (cytosol)
   Genes: QQR29184_1

25. fatty-acyl-ACP hydrolase, EC 3.1.2.14
   H2O + Octanoyl-ACP → H+ + ACP + octanoate  (cytosol)

26. octanoyl-CoA ligase, EC 6.2.1.2, 6.2.1.3
   ATP + CoA + octanoate → H+ + AMP + PPi + Octanoyl-CoA  (cytosol)
   Genes: QQR29184_1

27. (3R)-3-Hydroxypalmitoyl-[acyl-carrier-protein] hydro-lyase, EC 2.3.1.86
   HMA ⇌ H2O + (2E)-Tetradecenoyl-[acp]  (cytosol)
   Genes: QQR29184_1

28. (3R)-3-Hydroxypalmitoyl-[acyl-carrier-protein]:NADP+ oxidoreductase, EC 2.3.1.86
   NADP + R-3-hydroxypalmitoyl-acyl-carrierprotein- ⇌ H+ + NADPH + 3-oxohexadecanoyl-acp  (cytosol)
   Genes: QQR29184_1 or QQR32060_1

29. (3R)-3-Hydroxyhexanoyl-[acyl-carrier-protein]:NADP+ oxidoreductase, EC 2.3.1.86
   NADP + D-3-Hydroxyhexanoyl-[acp] ⇌ H+ + NADPH + 3-Oxohexanoyl-[acp]  (cytosol)
   Genes: QQR29184_1 or QQR32060_1

30. (3R)-3-Hydroxybutanoyl-[acyl-carrier protein]:NADP+ oxidoreductase, EC 2.3.1.86
   NADP + (R)-3-Hydroxybutanoyl-[acyl-carrier protein] ⇌ H+ + NADPH + Acetoacetyl-ACP  (cytosol)
   Genes: QQR29184_1 or QQR32060_1

31. (3R)-3-Hydroxydodecanoyl-[acyl-carrier-protein]:NADP+ oxidoreductase, EC 2.3.1.86
   NADP + D-3-Hydroxydodecanoyl-[acp] ⇌ H+ + NADPH + 3-oxododecanoyl-acp  (cytosol)
   Genes: QQR29184_1 or QQR32060_1

32. (3R)-3-Hydroxytetradecanoyl-[acyl-carrier-protein]:NADP+ oxidoreductase, EC 2.3.1.86
   NADP + HMA ⇌ H+ + NADPH + 3-oxotetradecanoyl-acp  (cytosol)
   Genes: QQR29184_1 or QQR32060_1

33. Tetradecanoyl-[acyl-carrier protein]:malonyl-[acyl-carrier-protein] C-acyltransferase (decarboxylating), EC 2.3.1.179, 2.3.1.41
   H+ + Myristoyl-ACP + Malonyl-acyl-carrierprotein- → CO2 + 3-oxohexadecanoyl-acp + ACP  (cytosol)
   Genes: QQR28498_1 or QQR28501_1 or QQR29184_1

34. butyryl-[acyl-carrier protein]:malonyl-[acyl-carrier-protein] C-acyltransferase (decarboxylating), EC 2.3.1.179, 2.3.1.41
   H+ + Butyryl-ACP + Malonyl-acyl-carrierprotein- → CO2 + 3-Oxohexanoyl-[acp] + ACP  (cytosol)
   Genes: QQR28498_1 or QQR28501_1 or QQR29184_1

35. Decanoyl-[acyl-carrier protein]:malonyl-[acyl-carrier-protein] C-acyltransferase (decarboxylating), EC 2.3.1.179, 2.3.1.41
   H+ + Decanoyl-ACP + Malonyl-acyl-carrierprotein- → CO2 + 3-oxododecanoyl-acp + ACP  (cytosol)
   Genes: QQR28498_1 or QQR28501_1 or QQR29184_1

36. Dodecanoyl-[acyl-carrier protein]: malonyl-CoA C-acyltransferase(decarboxylating, oxoacyl- and enoyl-reducing and thioester-hydrolysing), EC 2.3.1.86, 2.3.1.85
   H+ + NADPH + (2E)-Dodecenoyl-[acp] → NADP + Dodecanoyl-ACP  (cytosol)
   Genes: QQR28500_1 or QQR29184_1

37. dodecanoyl-[acyl-carrier-protein]:malonyl-[acyl-carrier-protein] C-acyltransferase (decarboxylating), EC 2.3.1.179, 2.3.1.41
   H+ + Dodecanoyl-ACP + Malonyl-acyl-carrierprotein- → CO2 + 3-oxotetradecanoyl-acp + ACP  (cytosol)
   Genes: QQR28498_1 or QQR28501_1 or QQR29184_1

38. Dodecanoyl-[acyl-carrier-protein] hydrolase, EC 3.1.2.21
   H2O + Dodecanoyl-ACP → H+ + ACP + ddca  (cytosol)
   Genes: QQR30968_1

39. acyl-coenzyme A ligase, EC 6.2.1.2, 6.2.1.3
   ATP + CoA + ddca → H+ + AMP + PPi + Lauroyl-CoA  (cytosol)
   Genes: QQR29184_1

40. Acyl-[acyl-carrier protein]:NADP+ oxidoreductase (A-specific), EC 1.3.1.10, 1.3.1.104, 1.3.1.39
   H+ + NADPH + trans-2,3-Dehydroacyl-[acyl-carrier protein] → NADP + Acyl-[acyl-carrier protein]  (cytosol)
   Genes: QQR28500_1

41. (3R)-3-Hydroxypalmitoyl-[acyl-carrier protein] hydro-lyase, EC 4.2.1.59, 4.2.1.58, 4.2.1.60, 4.2.1.61
   R-3-hydroxypalmitoyl-acyl-carrierprotein- ⇌ H2O + 2-Hexadecenoyl-[acyl-carrier protein]  (cytosol)

42. 3-oxoacyl-[acyl-carrier-protein] synthase (n-C12:1), EC 2.3.1.179, 2.3.1.41
   H+ + Malonyl-acyl-carrierprotein- + cis-dec-3-enoyl-[acyl-carrier protein] → CO2 + ACP + 3-oxo-cis-dodec-5-enoyl-[acyl-carrier protein]  (cytosol)
   Genes: QQR28498_1

43. 3-oxoacyl-[acyl-carrier-protein] reductase (n-C12:1), EC 1.1.1.100
   H+ + NADPH + 3-oxo-cis-dodec-5-enoyl-[acyl-carrier protein] ⇌ NADP + (R)-3-hydroxy-cis-dodec-5-enoyl-[acyl-carrier protein]  (cytosol)
   Genes: QQR32060_1

44. 3-hydroxyacyl-[acyl-carrier-protein] dehydratase (n-C12:1), EC 4.2.1.59, 4.2.1.58, 4.2.1.60, 4.2.1.61
   (R)-3-hydroxy-cis-dodec-5-enoyl-[acyl-carrier protein] → H2O + trans-3-cis-5-dodecenoyl-[acyl-carrier protein]  (cytosol)

45. 3-oxoacyl-[acyl-carrier-protein] synthase (n-C14:1), EC 2.3.1.179, 2.3.1.41
   H+ + Malonyl-acyl-carrierprotein- + cis-dodec-5-enoyl-[acyl-carrier protein] → CO2 + ACP + 3-oxo-cis-myristol-7-eoyl-[acyl-carrier protein]  (cytosol)
   Genes: QQR28498_1

46. 3-oxoacyl-[acyl-carrier-protein] reductase (n-C14:1), EC 1.1.1.100
   H+ + NADPH + 3-oxo-cis-myristol-7-eoyl-[acyl-carrier protein] ⇌ NADP + (R)-3-hydroxy-cis-myristol-7-eoyl-[acyl-carrier protein]  (cytosol)
   Genes: QQR32060_1

47. 3-hydroxyacyl-[acyl-carrier-protein] dehydratase (n-C14:1), EC 4.2.1.59, 4.2.1.58, 4.2.1.60, 4.2.1.61
   (R)-3-hydroxy-cis-myristol-7-eoyl-[acyl-carrier protein] → H2O + trans-3-cis-7-myristoleoyl-[acyl-carrier protein]  (cytosol)

48. 3-oxoacyl-[acyl-carrier-protein] synthase (n-C16:1), EC 2.3.1.179, 2.3.1.41
   H+ + Malonyl-acyl-carrierprotein- + Tetradecenoyl-ACP → CO2 + ACP + 3-oxo-cis-palm-9-eoyl-[acyl-carrier protein]  (cytosol)
   Genes: QQR28498_1

49. 3-oxoacyl-[acyl-carrier-protein] reductase (n-C16:1), EC 1.1.1.100
   H+ + NADPH + 3-oxo-cis-palm-9-eoyl-[acyl-carrier protein] ⇌ NADP + (R)-3-hydroxy-cis-palm-9-eoyl-[acyl-carrier protein]  (cytosol)
   Genes: QQR32060_1

50. 3-hydroxyacyl-[acyl-carrier-protein] dehydratase (n-C16:1), EC 4.2.1.59, 4.2.1.58, 4.2.1.60, 4.2.1.61
   (R)-3-hydroxy-cis-palm-9-eoyl-[acyl-carrier protein] → H2O + trans-3-cis-9-palmitoleoyl-[acyl-carrier protein]  (cytosol)

51. 3-oxoacyl-[acyl-carrier-protein] synthase (n-C18:1), EC 2.3.1.179, 2.3.1.41
   H+ + Malonyl-acyl-carrierprotein- + Hexadecenoyl-ACP → CO2 + ACP + 3-oxo-cis-vacc-11-enoyl-[acyl-carrier protein]  (cytosol)
   Genes: QQR28498_1

52. 3-oxoacyl-[acyl-carrier-protein] reductase (n-C18:1), EC 1.1.1.100
   H+ + NADPH + 3-oxo-cis-vacc-11-enoyl-[acyl-carrier protein] ⇌ NADP + (R)-3-hydroxy-cis-vacc-11-enoyl-[acyl-carrier protein]  (cytosol)
   Genes: QQR32060_1

53. 3-hydroxyacyl-[acyl-carrier-protein] dehydratase (n-C18:1), EC 4.2.1.59, 4.2.1.58, 4.2.1.60, 4.2.1.61
   (R)-3-hydroxy-cis-vacc-11-enoyl-[acyl-carrier protein] → H2O + trans-3-cis-11-vacceoyl-[acyl-carrier protein]  (cytosol)

54. fatty-acyl-ACP hydrolase, EC 3.1.2.14
   H2O + Decanoyl-ACP → H+ + ACP + Decanoate  (cytosol)

55. fatty-acid--CoA ligase (decanoate), peroxisomal, EC 6.2.1.2, 6.2.1.3
   ATP + CoA + Decanoate → H+ + AMP + PPi + Decanoyl-CoA  (cytosol)
   Genes: QQR29184_1

56. fatty-acyl-ACP hydrolase, EC 3.1.2.14
   H2O + Myristoyl-ACP → H+ + ACP + Myristic acid  (cytosol)

57. acyl-coenzyme A ligase, EC 6.2.1.2, 6.2.1.3
   ATP + CoA + Myristic acid → H+ + AMP + PPi + Myristoyl-CoA  (cytosol)
   Genes: QQR29184_1

58. fatty-acid-CoA ligase (decanoate transport via vectoral Co-A coupling), EC 6.2.1.2, 6.2.1.3
   ATP [cytosol] + CoA [cytosol] + H+ [extracellular space] + Decanoate [extracellular space] → 2 H+ [cytosol] + AMP [cytosol] + PPi [cytosol] + Decanoyl-CoA [cytosol]
   Genes: QQR29184_1

59. fatty-acid-CoA ligase (dodecanoate transport via vectoral Co-A coupling), EC 6.2.1.2, 6.2.1.3
   ATP [cytosol] + CoA [cytosol] + H+ [extracellular space] + ddca [extracellular space] → 2 H+ [cytosol] + AMP [cytosol] + PPi [cytosol] + Lauroyl-CoA [cytosol]
   Genes: QQR29184_1

60. fatty-acid-CoA ligase (tetradecanoate transport via vectoral Co-A coupling), EC 6.2.1.2, 6.2.1.3
   ATP [cytosol] + CoA [cytosol] + H+ [extracellular space] + Myristic acid [extracellular space] → 2 H+ [cytosol] + AMP [cytosol] + PPi [cytosol] + Myristoyl-CoA [cytosol]
   Genes: QQR29184_1

61. fatty-acid-CoA ligase (tetradecenoate transport via vectoral Co-A coupling), EC 6.2.1.2, 6.2.1.3
   ATP [cytosol] + CoA [cytosol] + H+ [extracellular space] + tetradecenoate [extracellular space] → H+ [cytosol] + AMP [cytosol] + PPi [cytosol] + Tetradecenoyl-CoA [cytosol]
   Genes: QQR29184_1

62. fatty-acid-CoA ligase (hexadecanoate transport via vectoral Co-A coupling), EC 6.2.1.2, 6.2.1.3
   ATP [cytosol] + CoA [cytosol] + H+ [extracellular space] + Palmitate [extracellular space] → 2 H+ [cytosol] + AMP [cytosol] + PPi [cytosol] + Palmitoyl-CoA [cytosol]
   Genes: QQR29184_1

63. fatty-acid-CoA ligase (hexadecenoate transport via vectoral Co-A coupling), EC 6.2.1.2, 6.2.1.3
   ATP [cytosol] + CoA [cytosol] + H+ [extracellular space] + hexadecenoate [extracellular space] → H+ [cytosol] + AMP [cytosol] + PPi [cytosol] + Hexadecenoyl-CoA [cytosol]
   Genes: QQR29184_1

64. fatty-acid-CoA ligase (octadecanoate transport via vectoral Co-A coupling), EC 6.2.1.2, 6.2.1.3
   ATP [cytosol] + CoA [cytosol] + H+ [extracellular space] + ocdca [extracellular space] → 2 H+ [cytosol] + AMP [cytosol] + PPi [cytosol] + strcoa [cytosol]
   Genes: QQR29184_1

65. fatty-acid-CoA ligase (octadecenoate transport via vectoral Co-A coupling), EC 6.2.1.2, 6.2.1.3
   ATP [cytosol] + CoA [cytosol] + H+ [extracellular space] + octadecenoate [extracellular space] → H+ [cytosol] + AMP [cytosol] + PPi [cytosol] + Octadecenoyl-CoA [cytosol]
   Genes: QQR29184_1

66. fatty-acid-CoA ligase (hexanoate transport via vectoral Co-A coupling), EC 6.2.1.2, 6.2.1.3
   ATP [cytosol] + CoA [cytosol] + H+ [extracellular space] + Hexanoate [extracellular space] → 2 H+ [cytosol] + AMP [cytosol] + PPi [cytosol] + Hexanoyl-CoA [cytosol]
   Genes: QQR29184_1

67. fatty-acid-CoA ligase (octanoate transport via vectoral Co-A coupling), EC 6.2.1.2, 6.2.1.3
   ATP [cytosol] + CoA [cytosol] + H+ [extracellular space] + octanoate [extracellular space] → 2 H+ [cytosol] + AMP [cytosol] + PPi [cytosol] + Octanoyl-CoA [cytosol]
   Genes: QQR29184_1

68. fatty-acid--CoA ligase (octadecynoate), EC 6.2.1.2, 6.2.1.3
   ATP + CoA + octadecynoate → AMP + PPi + Octadecynoyl-CoA  (cytosol)
   Genes: QQR29184_1

69. fatty-acyl-ACP hydrolase, EC 3.1.2.14
   H2O + Octadecanoyl-ACP → H+ + ACP + ocdca  (cytosol)

70. acyl-coenzyme A ligase, EC 6.2.1.2, 6.2.1.3
   ATP + CoA + ocdca → H+ + AMP + PPi + strcoa  (cytosol)
   Genes: QQR29184_1

71. fatty-acid--CoA ligase (Iso-C16:1), EC 6.2.1.2, 6.2.1.3
   ATP + CoA + Fatty acid (Iso-C16:1) ⇌ H+ + AMP + PPi + Iso-C16:1 CoA  (cytosol)
   Genes: QQR29184_1

72. fatty-acid--CoA ligase (anteiso-C17:1), EC 6.2.1.2, 6.2.1.3
   ATP + CoA + Fatty acid (Anteiso-C17:1) ⇌ H+ + AMP + PPi + Anteiso-C17:1 CoA  (cytosol)
   Genes: QQR29184_1

73. fatty-acid--CoA ligase (Iso-C17:1), EC 6.2.1.2, 6.2.1.3
   ATP + CoA + Fatty acid (Iso-C17:1) ⇌ H+ + AMP + PPi + Iso-C17:1 CoA  (cytosol)
   Genes: QQR29184_1

74. fatty-acid--CoA ligase (Iso-C14:0), EC 6.2.1.2, 6.2.1.3
   ATP + CoA + fa1 → AMP + PPi + Iso-C14:0 CoA  (cytosol)
   Genes: QQR29184_1

75. fatty-acid--CoA ligase (anteiso-C15:0), EC 6.2.1.2, 6.2.1.3
   ATP + CoA + fa4 → AMP + PPi + Anteiso-C15:0 CoA  (cytosol)
   Genes: QQR29184_1

76. fatty-acid--CoA ligase (Iso-C15:0), EC 6.2.1.2, 6.2.1.3
   ATP + CoA + fa3 → AMP + PPi + Iso-C15:0 CoA  (cytosol)
   Genes: QQR29184_1

77. fatty-acid--CoA ligase (Iso-C16:0), EC 6.2.1.2, 6.2.1.3
   ATP + CoA + fa6 → AMP + PPi + Iso-C16:0 CoA  (cytosol)
   Genes: QQR29184_1

78. fatty-acid--CoA ligase (Iso-C17:0), EC 6.2.1.2, 6.2.1.3
   ATP + CoA + fa11 → AMP + PPi + Iso-C17:0 CoA  (cytosol)
   Genes: QQR29184_1

79. acyl coa transferase (c18:1(c9)), EC 6.2.1.2, 6.2.1.3
   ATP + CoA + Oleate → H+ + AMP + PPi + cis-octadec-9-enoyl-coa  (cytosol)
   Genes: QQR29184_1

80. b-ketoacyl synthetase (Iso-C14:0), EC 2.3.1.179, 2.3.1.41
   12 H+ + 8 NADPH + 4 Malonyl-acyl-carrierprotein- + Iso-C6:0 ACP → 4 CO2 + 4 H2O + 8 NADP + 4 ACP + Iso-C14:0 ACP  (cytosol)
   Genes: QQR28498_1

81. b-ketoacyl synthetase (Iso-C15:0), EC 2.3.1.179, 2.3.1.41
   12 H+ + 8 NADPH + 4 Malonyl-acyl-carrierprotein- + Iso-C7:0 ACP → 4 CO2 + 4 H2O + 8 NADP + 4 ACP + iso-C15:0 ACP  (cytosol)
   Genes: QQR28498_1

82. b-ketoacyl synthetase (C15:0), EC 2.3.1.179, 2.3.1.41
   15 H+ + 10 NADPH + 5 Malonyl-acyl-carrierprotein- + Fatty Acid (n-C5:0 ACP) → 5 CO2 + 5 H2O + 10 NADP + 5 ACP + pentadecanoyl-ACP (n-C15:0ACP)  (cytosol)
   Genes: QQR28498_1

83. b-ketoacyl synthetase (Iso-C16:0), EC 2.3.1.179, 2.3.1.41
   15 H+ + 10 NADPH + 5 Malonyl-acyl-carrierprotein- + Iso-C6:0 ACP → 5 CO2 + 5 H2O + 10 NADP + 5 ACP + Iso-C16:0 ACP  (cytosol)
   Genes: QQR28498_1

84. b-ketoacyl synthetase (C17:0), EC 2.3.1.179, 2.3.1.41
   18 H+ + 12 NADPH + 6 Malonyl-acyl-carrierprotein- + Fatty Acid (n-C5:0 ACP) → 6 CO2 + 6 H2O + 12 NADP + 6 ACP + heptadecanoyl-ACP (n-C17:0ACP)  (cytosol)
   Genes: QQR28498_1

85. MALONYL-ACPDECARBOX-RXN, EC 2.3.1.179, 2.3.1.41
   H+ + Malonyl-acyl-carrierprotein- → CO2 + Acetyl-ACP  (cytosol)
   Genes: QQR28498_1

86. Acyl-[acyl-carrier-protein]:malonyl-[acyl-carrier-protein] C-acyltransferase (decarboxylating), EC 2.3.1.179, 2.3.1.41
   H+ + Malonyl-acyl-carrierprotein- + Acetyl-ACP → CO2 + Acetoacetyl-ACP + ACP  (cytosol)
   Genes: QQR28498_1 or QQR28501_1 or QQR29184_1

87. RXN-9548, EC 3.1.2.14
   H2O + Stearoyl-[acyl-carrier protein] → H+ + ACP + ocdca  (cytosol)

Genes: QQR29184_1, QQR32060_1, QQR28498_1, QQR28501_1, QQR28500_1, QQR30968_1

Subsystem: PWY-8279